One subsystem of AGORA2 Escherichia coli DEC3B, a genome-scale metabolic model of Escherichia coli DEC3B, version 2.01: 15 reactions and 22 genes.

1. 4-amino-5-hydroxymethyl-2-methylpyrimidine synthetase
   5-amino-1-(5-phospho-D-ribosyl)imidazole + H2O -> 4-Amino-5-hydroxymethyl-2-methylpyrimidine + glycolaldehyde + 0.5 O2 + phosphate  (cytosol)
   Genes: BE79_RS24150

2. hydroxymethylpyrimidine kinase (ATP), EC 2.7.1.49
   4-Amino-5-hydroxymethyl-2-methylpyrimidine + ATP -> 4-Amino-2-methyl-5-phosphomethylpyrimidine + ADP + H+  (cytosol)
   Genes: BE79_RS12115

3. phosphomethylpyrimidine kinase, EC 2.7.4.7
   4-Amino-2-methyl-5-phosphomethylpyrimidine + ATP -> 2-Methyl-4-amino-5-hydroxymethylpyrimidine diphosphate + ADP  (cytosol)
   Genes: 868144.3.2955_18.peg

4. thiamine-phosphate diphosphorylase, EC 2.5.1.3
   2-Methyl-4-amino-5-hydroxymethylpyrimidine diphosphate + 4-Methyl-5-(2-phosphoethyl)-thiazole + H+ -> Diphosphate + Thiamin monophosphate  (cytosol)
   Genes: BE79_RS24155

5. Thiamin Phosphatase, EC 3.1.3.1, 3.1.3.100, 3.1.3.2
   H2O + Thiamin monophosphate -> phosphate + Thiamin  (cytosol)
   Genes: WP_001302045.1

6. thiamine kinase, EC 2.7.1.89
   ATP + Thiamin -> ADP + H+ + Thiamin monophosphate  (cytosol)
   Genes: BE79_RS18435 or WP_001116570.1

7. thiamine-phosphate kinase, EC 2.7.4.16
   ATP + Thiamin monophosphate -> ADP + Thiamine diphosphate  (cytosol)
   Genes: BE79_RS23270 or WP_000742111.1

8. Thiamine-phosphate diphosphorylase
   2-Methyl-4-amino-5-hydroxymethylpyrimidine diphosphate + 4-Methyl-5-[2-(phosphonooxy)ethyl]-1,3-thiazole-2-carboxylate + 2 H+ <-> CO2 + Diphosphate + Thiamin monophosphate  (cytosol)
   Genes: 868144.3.112_5.peg

9. thiaminase, EC 3.5.99.2
   H2O + Thiamin -> 4-Amino-5-hydroxymethyl-2-methylpyrimidine + 4-Methyl-5-(2-hydroxyethyl)-thiazole + H+  (cytosol)
   Genes: WP_001237072.1 or BE79_RS22090

10. hydroxyethylthiazole kinase, EC 2.7.1.50
   4-Methyl-5-(2-hydroxyethyl)-thiazole + ATP -> 4-Methyl-5-(2-phosphoethyl)-thiazole + ADP + H+  (cytosol)
   Genes: BE79_RS12110 or WP_001195634.1

11. 4-amino-2-methyl-5-phosphomethylpyrimidine synthetase
   5-amino-1-(5-phospho-D-ribosyl)imidazole + H2O + NAD+ -> 4-Amino-2-methyl-5-phosphomethylpyrimidine + 2 Formate + 3 H+ + NADH  (cytosol)

12. 4-amino-2-methyl-5-phosphomethylpyrimidine synthetase
   5-amino-1-(5-phospho-D-ribosyl)imidazole + S-Adenosyl-L-methionine -> 4-Amino-2-methyl-5-phosphomethylpyrimidine + carbon monoxide + 5-Deoxyadenosine + Formate + 2 H+ + L-methionine  (cytosol)
   Genes: 868144.3.113_16.peg

13. tRNA uracil 4-sulfurtransferase
   Adenylyl-[ThiS protein] + S-sulfanylcysteine-[IscS protein] + NADPH <-> AMP + HS-[IscS protein] + NADP+ + Thiocarboxy-[ThiS protein]  (cytosol)
   Genes: 868144.3.331_15.peg

14. Thiazole synthase
   1-deoxy-D-xylulose 5-phosphate + Iminoglycine + Thiocarboxy-[ThiS protein] <-> 2-[(2R,5Z)-2-Carboxy-4-methylthiazol-5(2H)-ylidene]ethyl phosphate + 2 H2O + H+ + [ThiS protein]  (cytosol)
   Genes: 868144.3.109.peg

15. thiazole phosphate synthesis
   ATP + L-cysteine + 1-deoxy-D-xylulose 5-phosphate + L-tyrosine -> 4-Hydroxy-benzyl alcohol + 4-Methyl-5-(2-phosphoethyl)-thiazole + L-alanine + AMP + CO2 + H2O + H+ + Diphosphate  (cytosol)
   Genes: (BE79_RS24165 or WP_001166238.1) and BE79_RS24170 and WP_000144581.1 and unknown gene and BE79_RS24160 and unknown gene

Subsystem: Thiamine metabolism